One subsystem of AGORA2 Escherichia coli STEC C165 02, a genome-scale metabolic model of Escherichia coli STEC C165 02, version 2.01: 18 reactions and 7 genes.

1. Hydrolysis of L-alanyl-L-aspartate, EC 3.4.11.23
   L-alanyl-L-aspartate + H2O <=> L-alanine + L-aspartate  (cytosol)
   Genes: BD21_RS03565 or BD21_RS01990 or BD21_RS15810 or BD21_RS08085 or BD21_RS06925 or BD21_RS16480 or (BD21_RS02225 or BD21_RS06925)

2. Hydrolysis of L-alanyl-L-glutamine, EC 3.4.11.23
   L-alanyl-L-glutamine + H2O <=> L-alanine + L-glutamine  (cytosol)
   Genes: BD21_RS03565 or BD21_RS01990 or BD21_RS15810 or BD21_RS08085 or BD21_RS06925 or BD21_RS16480 or (BD21_RS02225 or BD21_RS06925)

3. Hydrolysis of L-alanyl-L-glutamate, EC 3.4.11.23
   L-alanyl-L-glutamate + H2O <=> L-alanine + L-glutamate  (cytosol)
   Genes: BD21_RS03565 or BD21_RS01990 or BD21_RS15810 or BD21_RS08085 or BD21_RS06925 or BD21_RS16480 or (BD21_RS02225 or BD21_RS06925)

4. Hydrolysis of L-alanylglycine, EC 3.4.11.23
   L-alanylglycine + H2O <=> L-alanine + Glycine  (cytosol)
   Genes: BD21_RS03565 or BD21_RS01990 or BD21_RS15810 or BD21_RS08085 or BD21_RS06925 or BD21_RS16480 or (BD21_RS02225 or BD21_RS06925)

5. Hydrolysis of L-alanyl-L-histidine, EC 3.4.11.23
   L-alanyl-L-histidine + H2O <=> L-alanine + L-histidine  (cytosol)
   Genes: BD21_RS03565 or BD21_RS01990 or BD21_RS15810 or BD21_RS08085 or BD21_RS06925 or BD21_RS16480 or (BD21_RS02225 or BD21_RS06925)

6. Hydrolysis of L-alanyl-L-leucine, EC 3.4.11.23
   L-alanyl-L-leucine + H2O <=> L-alanine + L-leucine  (cytosol)
   Genes: BD21_RS03565 or BD21_RS01990 or BD21_RS15810 or BD21_RS08085 or BD21_RS06925 or BD21_RS16480 or (BD21_RS02225 or BD21_RS06925)

7. Hydrolysis of L-alanyl-L-threonine, EC 3.4.11.23
   L-alanyl-L-threonine + H2O <=> L-alanine + L-threonine  (cytosol)
   Genes: BD21_RS03565 or BD21_RS01990 or BD21_RS15810 or BD21_RS08085 or BD21_RS06925 or BD21_RS16480 or (BD21_RS06925 or BD21_RS02225)

8. Hydrolysis of L-methionyl-L-alanine, EC 3.4.11.23
   H2O + L-methionyl-L-alanine <=> L-alanine + L-methionine  (cytosol)
   Genes: BD21_RS03565 or BD21_RS01990 or BD21_RS15810 or BD21_RS08085 or BD21_RS06925 or BD21_RS16480 or (BD21_RS06925 or BD21_RS02225)

9. Hydrolysis of Glycyl-L-methionine, EC 3.4.11.23
   Glycyl-L-methionine + H2O <=> Glycine + L-methionine  (cytosol)
   Genes: BD21_RS03565 or BD21_RS01990 or BD21_RS15810 or BD21_RS08085 or BD21_RS06925 or BD21_RS16480 or (BD21_RS06925 or BD21_RS02225)

10. Hydrolysis of Glycyl-L-asparagine, EC 3.4.11.23
   Glycyl-L-asparagine + H2O <=> L-asparagine + Glycine  (cytosol)
   Genes: BD21_RS03565 or BD21_RS01990 or BD21_RS15810 or BD21_RS08085 or BD21_RS06925 or BD21_RS16480 or (BD21_RS06925 or BD21_RS02225)

11. Hydrolysis of Glycyl-L-aspartate, EC 3.4.11.23
   Glycyl-L-aspartate + H2O <=> L-aspartate + Glycine  (cytosol)
   Genes: BD21_RS03565 or BD21_RS01990 or BD21_RS15810 or BD21_RS08085 or BD21_RS06925 or BD21_RS16480 or (BD21_RS06925 or BD21_RS02225)

12. Hydrolysis of Glycyl-L-glutamine, EC 3.4.11.23
   Glycyl-L-glutamine + H2O <=> L-glutamine + Glycine  (cytosol)
   Genes: BD21_RS03565 or BD21_RS01990 or BD21_RS15810 or BD21_RS08085 or BD21_RS06925 or BD21_RS16480 or (BD21_RS06925 or BD21_RS02225)

13. Hydrolysis of Glycyl-L-glutamate, EC 3.4.11.23
   Glycyl-L-glutamate + H2O <=> L-glutamate + Glycine  (cytosol)
   Genes: BD21_RS03565 or BD21_RS01990 or BD21_RS15810 or BD21_RS08085 or BD21_RS06925 or BD21_RS16480 or (BD21_RS06925 or BD21_RS02225)

14. Hydrolysis of Glycylleucine, EC 3.4.11.2
   Glycylleucine + H2O <=> Glycine + L-leucine  (cytosol)
   Genes: BD21_RS03565 or BD21_RS01990 or BD21_RS15810 or BD21_RS08085 or BD21_RS06925 or BD21_RS16480 or (BD21_RS06925 or BD21_RS02225)

15. Hydrolysis of Glycylphenylalanine, EC 3.4.11.2
   Glycylphenylalanine + H2O <=> Glycine + L-phenylalanine  (cytosol)
   Genes: BD21_RS03565 or BD21_RS01990 or BD21_RS15810 or BD21_RS08085 or BD21_RS06925 or BD21_RS16480 or (BD21_RS02225 or BD21_RS06925)

16. Hydrolysis of Prolylglycine, EC 3.4.13.18
   Glycylproline + H2O <=> Glycine + L-proline  (cytosol)
   Genes: BD21_RS03565 or BD21_RS01990 or BD21_RS15810 or BD21_RS08085 or BD21_RS06925 or BD21_RS16480 or (BD21_RS06925 or BD21_RS02225)

17. Hydrolysis of Glycyl-L-tyrosine, EC 3.4.11.23
   Glycyl-L-tyrosine + H2O <=> Glycine + L-tyrosine  (cytosol)
   Genes: BD21_RS03565 or BD21_RS01990 or BD21_RS15810 or BD21_RS08085 or BD21_RS06925 or BD21_RS16480 or (BD21_RS02225 or BD21_RS06925)

18. Gly-Cys aminopeptidase
   Gly-Cys + H2O => L-cysteine + Glycine  (cytosol)
   Genes: BD21_RS03565 or BD21_RS01990 or BD21_RS15810 or BD21_RS08085 or BD21_RS06925 or BD21_RS16480 or (BD21_RS02225 or BD21_RS06925)

Genes: BD21_RS03565, BD21_RS01990, BD21_RS15810, BD21_RS08085, BD21_RS06925, BD21_RS16480, BD21_RS02225

Subsystem: Peptide metabolism